A KEGG organism pathway
Organism: Bifidobacterium catenulatum DSM 16992 = JCM 1194 = LMG 11043 (Prokaryotes > Bacteria > Actinomycetota > Bifidobacterium)
The steps and any description are KEGG's general ones. This genome's genes are matched to them by orthology.

[Reactions]
* 1D-myo-Inositol 3-phosphate => myo-Inositol. 1D-myo-Inositol 3-phosphate + H2O <=> myo-Inositol + Orthophosphate (R01187, EC 3.1.3.25). Catalysed by myo-inositol-1(or 4)-monophosphatase: BBCT_0550.
* Inositol 1-phosphate => myo-Inositol. Inositol 1-phosphate + H2O <=> myo-Inositol + Orthophosphate (R01185, EC 3.1.3.25). Catalysed by myo-inositol-1(or 4)-monophosphatase: BBCT_0550.
* Glycerone phosphate => D-Glyceraldehyde 3-phosphate. D-Glyceraldehyde 3-phosphate <=> Glycerone phosphate (R01015, EC 5.3.1.1). Catalysed by triosephosphate isomerase (TIM): BBCT_0936.
* 1D-myo-Inositol 3-phosphate => 1-Phosphatidyl-1D-myo-inositol 3-phosphate. 1D-myo-Inositol 3-phosphate + CDP-diacylglycerol <=> 1-Phosphatidyl-1D-myo-inositol 3-phosphate + CMP (R13328, EC 2.7.8.-). Catalysed by phosphatidylinositol phosphate synthase: BBCT_0973.
* myo-Inositol 4-phosphate => myo-Inositol. myo-Inositol 4-phosphate + H2O <=> myo-Inositol + Orthophosphate (R01186, EC 3.1.3.25). Catalysed by myo-inositol-1(or 4)-monophosphatase: BBCT_0550.
* D-Glucose 6-phosphate <=> 1D-myo-Inositol 3-phosphate (R07324, EC 5.5.1.4). Catalysed by myo-inositol-1-phosphate synthase: BBCT_0141.

[Compounds on the reference map, across all species]
Acetyl-CoA; D-Glucose 6-phosphate; Glycerone phosphate; D-Glyceraldehyde 3-phosphate; myo-Inositol; D-Glucuronate; 3-Oxopropanoate; D-Tagaturonate; 1,2-Diacyl-sn-glycerol; 2,4,6/3,5-Pentahydroxycyclohexanone; Inositol 1-phosphate; 1-Phosphatidyl-D-myo-inositol; Phytic acid; 1D-myo-Inositol 1,4-bisphosphate; 1D-myo-Inositol 1,3,4-trisphosphate; D-myo-Inositol 1,4,5-trisphosphate; 1D-myo-Inositol 1,3,4,5-tetrakisphosphate; 1-Phosphatidyl-1D-myo-inositol 4-phosphate; 1D-myo-Inositol 1,3,4,5,6-pentakisphosphate; myo-Inositol 4-phosphate; D-Bornesitol; L-Bornesitol; 1D-myo-Inositol 3-phosphate; D-myo-Inositol 1,3-bisphosphate; D-myo-Inositol 3,4-bisphosphate; 3D-3,5/4-Trihydroxycyclohexane-1,2-dione; 1D-myo-Inositol 1,3,4,6-tetrakisphosphate; 1D-myo-Inositol 3,4,5,6-tetrakisphosphate; 1-Phosphatidyl-1D-myo-inositol 3-phosphate; D-myo-Inositol 1,2,4,5,6-pentakisphosphate; Inositol 1,2,3,5,6-pentakisphosphate; 1-Phosphatidyl-D-myo-inositol 4,5-bisphosphate; Phosphatidylinositol-3,4,5-trisphosphate; scyllo-Inositol; 2-Deoxy-5-keto-D-gluconic acid; 2-Deoxy-5-keto-D-gluconic acid 6-phosphate; 1-Phosphatidyl-1D-myo-inositol 3,4-bisphosphate; 1D-myo-Inositol 1,4,5,6-tetrakisphosphate; 1-Phosphatidyl-1D-myo-inositol 3,5-bisphosphate; 1-Phosphatidyl-1D-myo-inositol 5-phosphate; 5-Deoxy-D-glucuronate; CDP-1L-myo-inositol; Bis(1L-myo-inositol)-3,1'-phosphate 1-phosphate; 1D-chiro-Inositol; 1-Keto-D-chiro-inositol; 3-Dehydro-scyllo-inosose; 5-Dehydro-L-gluconate

The pathway described above: Inositol phosphate metabolism - Bifidobacterium catenulatum DSM 16992 = JCM 1194 = LMG 11043
KEGG pathway bcat00562
Class: Metabolism > Carbohydrate metabolism

[Related pathways]
* Glycolysis / Gluconeogenesis; Citrate cycle (TCA cycle); Pentose and glucuronate interconversions; Glycerophospholipid metabolism
